# Glycine, serine and threonine metabolism - Pseudomonas aeruginosa DK2
KEGG pathway pdk00260
Organism: Pseudomonas aeruginosa DK2 (Prokaryotes > Bacteria > other Gammaproteobacteria > Pseudomonas)
Genes are placed on KEGG's reference pathway by orthology. The organism may not use every step.
Class: Metabolism > Amino acid metabolism

Betaine degradation, bacteria, betaine => pyruvate (module M00975, complete in this genome):
Step 1: Betaine => N,N-Dimethylglycine. Betaine + NADH + H+ + Oxygen <=> N,N-Dimethylglycine + NAD+ + Formaldehyde + H2O (R13016, EC 1.14.13.251). Catalysed by glycine betaine monooxygenase A: PADK2_28790; glycine betaine monooxygenase B: PADK2_28795.
Step 2: N,N-Dimethylglycine => Sarcosine. N,N-Dimethylglycine + 2 Oxidized ferredoxin + H2O <=> Sarcosine + Formaldehyde + 2 Reduced ferredoxin + 2 H+ (R13028, EC 1.5.7.3). Catalysed by N,N-dimethylglycine/sarcosine dehydrogenase: PADK2_28725; N,N-dimethylglycine/sarcosine dehydrogenase ferredoxin subunit: PADK2_28730; N,N-dimethylglycine/sarcosine catabolism electron transfer flavoprotein subunit alpha: PADK2_28735; N,N-dimethylglycine/sarcosine catabolism electron transfer flavoprotein subunit beta: PADK2_28740.
Step 3: Sarcosine => Glycine. Sarcosine + H2O + Oxygen <=> Glycine + Formaldehyde + Hydrogen peroxide (R00610, EC 1.5.3.1). Catalysed by sarcosine oxidase, subunit alpha: PADK2_28825; sarcosine oxidase, subunit beta: PADK2_28815; sarcosine oxidase, subunit delta: PADK2_28820; sarcosine oxidase, subunit gamma: PADK2_28830. Alternatively: Sarcosine + Tetrahydrofolate + Oxygen <=> Glycine + 5,10-Methylenetetrahydrofolate + Hydrogen peroxide (R12967, EC 1.5.3.24). Catalysed by sarcosine oxidase, subunit alpha: PADK2_28825; sarcosine oxidase, subunit beta: PADK2_28815; sarcosine oxidase, subunit delta: PADK2_28820; sarcosine oxidase, subunit gamma: PADK2_28830. Alternatively: Sarcosine + 2 Oxidized ferredoxin + H2O <=> Glycine + Formaldehyde + 2 Reduced ferredoxin + 2 H+ (R13029, EC 1.5.7.3). Catalysed by N,N-dimethylglycine/sarcosine dehydrogenase: PADK2_28725; N,N-dimethylglycine/sarcosine dehydrogenase ferredoxin subunit: PADK2_28730; N,N-dimethylglycine/sarcosine catabolism electron transfer flavoprotein subunit alpha: PADK2_28735; N,N-dimethylglycine/sarcosine catabolism electron transfer flavoprotein subunit beta: PADK2_28740.
Step 4: Glycine <=> L-Serine. 5,10-Methylenetetrahydrofolate + Glycine + H2O <=> Tetrahydrofolate + L-Serine (R00945, EC 2.1.2.1). Catalysed by glycine hydroxymethyltransferase: PADK2_12995, glyA (PADK2_24445).
Step 5: L-Serine => Pyruvate. L-Serine <=> Pyruvate + Ammonia (R00220, EC 4.3.1.17, 4.3.1.19). Catalysed by L-serine dehydratase: PADK2_13000, PADK2_28630; threonine dehydratase: PADK2_01655, PADK2_19010, PADK2_21450.

Threonine biosynthesis, aspartate => homoserine => threonine (module M00018, complete in this genome):
Step 1: L-Aspartate => 4-Phospho-L-aspartate. ATP + L-Aspartate <=> ADP + 4-Phospho-L-aspartate (R00480, EC 2.7.2.4). Catalysed by aspartate kinase: PADK2_21180.
Step 2: 4-Phospho-L-aspartate => L-Aspartate 4-semialdehyde. L-Aspartate 4-semialdehyde + Orthophosphate + NADP+ <=> 4-Phospho-L-aspartate + NADPH + H+ (R02291, EC 1.2.1.11). Catalysed by aspartate-semialdehyde dehydrogenase: PADK2_08750.
Step 3: L-Aspartate 4-semialdehyde <=> L-Homoserine. L-Homoserine + NAD+ <=> L-Aspartate 4-semialdehyde + NADH + H+ (R01773, EC 1.1.1.3). Catalysed by homoserine dehydrogenase: PADK2_05655. Alternatively: L-Homoserine + NADP+ <=> L-Aspartate 4-semialdehyde + NADPH + H+ (R01775, EC 1.1.1.3). Catalysed by homoserine dehydrogenase: PADK2_05655.
Step 4: L-Homoserine => O-Phospho-L-homoserine. ATP + L-Homoserine <=> ADP + O-Phospho-L-homoserine (R01771, EC 2.7.1.39). Catalysed by phosphoserine / homoserine phosphotransferase: thrH (PADK2_16900); homoserine kinase type II: PADK2_29215.
Step 5: O-Phospho-L-homoserine => L-Threonine. O-Phospho-L-homoserine + H2O <=> L-Threonine + Orthophosphate (R01466, EC 4.2.3.1). Catalysed by threonine synthase: PADK2_05660.

Serine biosynthesis, glycerate-3P => serine (module M00020, complete in this genome):
Step 1: 3-Phospho-D-glycerate <=> 3-Phosphonooxypyruvate. 3-Phospho-D-glycerate + NAD+ <=> 3-Phosphonooxypyruvate + NADH + H+ (R01513, EC 1.1.1.95). Catalysed by D-3-phosphoglycerate dehydrogenase / 2-oxoglutarate reductase: PADK2_01575.
Step 2: 3-Phosphonooxypyruvate <=> O-Phospho-L-serine. O-Phospho-L-serine + 2-Oxoglutarate <=> 3-Phosphonooxypyruvate + L-Glutamate (R04173, EC 2.6.1.52). Catalysed by phosphoserine aminotransferase: PADK2_08500.
Step 3: O-Phospho-L-serine => L-Serine. O-Phospho-L-serine + H2O <=> L-Serine + Orthophosphate (R00582, EC 3.1.3.3). Catalysed by phosphoserine phosphatase: PADK2_26290; phosphoserine / homoserine phosphotransferase: thrH.

Betaine biosynthesis, choline => betaine (module M00555, complete in this genome):
Step 1: Choline => Betaine aldehyde. Choline + Acceptor <=> Betaine aldehyde + Reduced acceptor (R01025, EC 1.1.99.1). Catalysed by choline dehydrogenase: PADK2_28595.
Step 2: Betaine aldehyde => Betaine. Betaine aldehyde + NAD+ + H2O <=> Betaine + NADH + 2 H+ (R02565, EC 1.2.1.8). Catalysed by betaine-aldehyde dehydrogenase: PADK2_28600. Alternatively: Betaine aldehyde + NADP+ + H2O <=> Betaine + NADPH + 2 H+ (R02566, EC 1.2.1.8). Catalysed by betaine-aldehyde dehydrogenase: PADK2_28600.

Glycine cleavage system (module M00621, complete in this genome):
Step 1: Glycine + Lipoylprotein <=> [Protein]-S8-aminomethyldihydrolipoyllysine + CO2 (R03425, EC 1.4.4.2). Catalysed by glycine cleavage system P protein (glycine dehydrogenase): PADK2_12990, PADK2_27585.
Step 2: [Protein]-S8-aminomethyldihydrolipoyllysine + Tetrahydrofolate <=> Dihydrolipoylprotein + 5,10-Methylenetetrahydrofolate + Ammonia (R04125, EC 2.1.2.10). Catalysed by glycine cleavage system T protein (aminomethyltransferase): PADK2_13005, gcvT (PADK2_27595).
Step 3: Dihydrolipoylprotein => Lipoylprotein. Dihydrolipoylprotein + NAD+ <=> Lipoylprotein + NADH + H+ (R03815, EC 1.8.1.4). Catalysed by dihydrolipoyl dehydrogenase: PADK2_14025, PADK2_17770, PADK2_25630.
Step 4: From the substrate of step 2: Glycine + Tetrahydrofolate => Ammonia + 5,10-Methylenetetrahydrofolate. Glycine + Tetrahydrofolate + NAD+ <=> 5,10-Methylenetetrahydrofolate + Ammonia + CO2 + NADH + H+ (R01221, EC 1.4.1.27). Catalysed by glycine cleavage system P protein (glycine dehydrogenase): PADK2_12990, PADK2_27585; dihydrolipoyl dehydrogenase: PADK2_14025, PADK2_17770, PADK2_25630; glycine cleavage system T protein (aminomethyltransferase): PADK2_13005, gcvT; glycine cleavage system H protein: PADK2_12985, PADK2_25455, PADK2_27590.

Cysteine biosynthesis, homocysteine + serine => cysteine (module M00338, complete in this genome):
Step 1: L-Serine + L-Homocysteine => L-Cystathionine. L-Serine + L-Homocysteine <=> L-Cystathionine + H2O (R01290, EC 4.2.1.22). Catalysed by cystathionine beta-synthase: PADK2_02010.
Step 2: L-Cystathionine <=> L-Cysteine. L-Cystathionine + H2O <=> L-Cysteine + Ammonia + 2-Oxobutanoate (R01001, EC 4.4.1.1). Catalysed by cystathionine gamma-lyase: PADK2_02015.

Further reactions:
L-Aspartate 4-semialdehyde => L-2,4-Diaminobutanoate. L-Glutamate + L-Aspartate 4-semialdehyde <=> 2-Oxoglutarate + L-2,4-Diaminobutanoate (R06977, EC 2.6.1.76). Catalysed by diaminobutyrate-2-oxoglutarate transaminase: PADK2_13205.
L-Threonine <=> Glycine. L-Threonine <=> Glycine + Acetaldehyde (R00751, EC 4.1.2.48). Catalysed by threonine aldolase: PADK2_21190, PADK2_28805.
Aminoacetone => Methylglyoxal. Aminoacetone + H2O + Oxygen <=> Methylglyoxal + Ammonia + Hydrogen peroxide (R02529, EC 1.4.3.4). Catalysed by monoamine oxidase: PADK2_02120.
Glycine <=> L-Allothreonine. L-Allothreonine <=> Glycine + Acetaldehyde (R06171, EC 4.1.2.48). Catalysed by threonine aldolase: PADK2_21190, PADK2_28805.
L-Threonine => 2-Oxobutanoate. L-Threonine <=> 2-Oxobutanoate + Ammonia (R00996, EC 4.3.1.19). Catalysed by threonine dehydratase: PADK2_01655, PADK2_19010, PADK2_21450.
D-Serine <=> Pyruvate. D-Serine <=> Pyruvate + Ammonia (R00221, EC 4.3.1.18). Catalysed by D-serine dehydratase: PADK2_07485.
L-Serine => L-Cysteine. L-Serine + Hydrogen sulfide <=> L-Cysteine + H2O (R00891, EC 4.2.1.22). Catalysed by cystathionine beta-synthase: PADK2_02010.
L-Serine => Phosphatidylserine. CDP-diacylglycerol + L-Serine <=> CMP + Phosphatidylserine (R01800, EC 2.7.8.8). Catalysed by CDP-diacylglycerol---serine O-phosphatidyltransferase: PADK2_24930.
L-Serine => L-Tryptophan. L-Serine + Indoleglycerol phosphate <=> L-Tryptophan + D-Glyceraldehyde 3-phosphate + H2O (R02722, EC 4.2.1.20). Catalysed by tryptophan synthase alpha chain: trpA (PADK2_00180); tryptophan synthase beta chain: PADK2_00185.
D-Glycerate <=> Hydroxypyruvate. D-Glycerate + NAD+ <=> Hydroxypyruvate + NADH + H+ (R01388, EC 1.1.1.29, 1.1.1.81). Catalysed by glycerate dehydrogenase: PADK2_24575; glyoxylate/hydroxypyruvate/2-ketogluconate reductase: PADK2_04845.
D-Glycerate <=> Hydroxypyruvate. D-Glycerate + NADP+ <=> Hydroxypyruvate + NADPH + H+ (R01392, EC 1.1.1.79, 1.1.1.81). Catalysed by glyoxylate/hydroxypyruvate/2-ketogluconate reductase: PADK2_04845.
D-Glycerate => 2-Phospho-D-glycerate. D-Glycerate + ATP <=> 2-Phospho-D-glycerate + ADP (R08572, EC 2.7.1.165). Catalysed by glycerate 2-kinase: PADK2_20425; glycerate 2-kinase: PADK2_18225.
2-Phospho-D-glycerate <=> 3-Phospho-D-glycerate (R01518, EC 5.4.2.12). Catalysed by 2,3-bisphosphoglycerate-independent phosphoglycerate mutase: PADK2_27150.

Modules complete in this genome:
Serine biosynthesis, glycerate-3P => serine (M00020)
Cysteine biosynthesis, homocysteine + serine => cysteine (M00338)
Threonine biosynthesis, aspartate => homoserine => threonine (M00018)
Betaine biosynthesis, choline => betaine (M00555)
Glycine cleavage system (M00621)
Betaine degradation, bacteria, betaine => pyruvate (M00975)
